A KEGG organism pathway
Organism: Erwinia sp. LJJL01 (Prokaryotes > Bacteria > Enterobacteria > Erwinia)
Derived from the reference map by orthology, which does not show that the pathway is active here.
Only part of this genome's gene assignments is listed here.

## Reaction sequence 1
1) Pyruvate + Thiamin diphosphate => 2-(alpha-Hydroxyethyl)thiamine diphosphate. Pyruvate + Thiamin diphosphate <=> 2-(alpha-Hydroxyethyl)thiamine diphosphate + CO2 (R00014, EC 1.2.4.1). Catalysed by pyruvate dehydrogenase E1 component: aceE (ACLI4M_13945).
2) 2-(alpha-Hydroxyethyl)thiamine diphosphate + Enzyme N6-(lipoyl)lysine <=> [Dihydrolipoyllysine-residue acetyltransferase] S-acetyldihydrolipoyllysine + Thiamin diphosphate (R03270, EC 1.2.4.1). Catalysed by pyruvate dehydrogenase E1 component: aceE.
3) [Dihydrolipoyllysine-residue acetyltransferase] S-acetyldihydrolipoyllysine => Acetyl-CoA + Enzyme N6-(dihydrolipoyl)lysine. Acetyl-CoA + Enzyme N6-(dihydrolipoyl)lysine <=> CoA + [Dihydrolipoyllysine-residue acetyltransferase] S-acetyldihydrolipoyllysine (R02569, EC 2.3.1.12). Catalysed by pyruvate dehydrogenase E2 component (dihydrolipoyllysine-residue acetyltransferase): aceF (ACLI4M_13950).
- Alternative to steps 1-3: Pyruvate => Acetyl-CoA. Pyruvate + CoA + NAD+ <=> Acetyl-CoA + CO2 + NADH + H+ (R00209, EC 1.2.1.104). Catalysed by pyruvate dehydrogenase E1 component: aceE; dihydrolipoyl dehydrogenase: lpdA (ACLI4M_13955); pyruvate dehydrogenase E2 component (dihydrolipoyllysine-residue acetyltransferase): aceF.
4) Enzyme N6-(dihydrolipoyl)lysine <=> Enzyme N6-(lipoyl)lysine. Enzyme N6-(dihydrolipoyl)lysine + NAD+ <=> Enzyme N6-(lipoyl)lysine + NADH + H+ (R07618, EC 1.8.1.4). Catalysed by dihydrolipoyl dehydrogenase: lpdA.

## Reaction sequence 2 (genes listed for only part of it)
1) Glycine + Lipoylprotein => [Protein]-S8-aminomethyldihydrolipoyllysine + CO2. Reaction R03425.
2) [Protein]-S8-aminomethyldihydrolipoyllysine + Tetrahydrofolate <=> Dihydrolipoylprotein + 5,10-Methylenetetrahydrofolate + Ammonia (R04125, EC 2.1.2.10). Catalysed by glycine cleavage system T protein (aminomethyltransferase): gcvT (ACLI4M_05305).
3) Dihydrolipoylprotein <=> Lipoylprotein. Dihydrolipoylprotein + NAD+ <=> Lipoylprotein + NADH + H+ (R03815, EC 1.8.1.4). Catalysed by dihydrolipoyl dehydrogenase: lpdA.
4) From the substrate of step 2: Glycine + Tetrahydrofolate => Ammonia + 5,10-Methylenetetrahydrofolate. Glycine + Tetrahydrofolate + NAD+ <=> 5,10-Methylenetetrahydrofolate + Ammonia + CO2 + NADH + H+ (R01221, EC 1.4.1.27). Catalysed by dihydrolipoyl dehydrogenase: lpdA; glycine cleavage system T protein (aminomethyltransferase): gcvT; glycine cleavage system H protein: gcvH (ACLI4M_05300).

## Further reactions
- 2-Oxoglutarate + Thiamin diphosphate => 3-Carboxy-1-hydroxypropyl-ThPP. 2-Oxoglutarate + Thiamin diphosphate <=> 3-Carboxy-1-hydroxypropyl-ThPP + CO2 (R00621, EC 1.2.4.2). Catalysed by 2-oxoglutarate dehydrogenase E1 component: sucA (ACLI4M_16415).
- 3-Carboxy-1-hydroxypropyl-ThPP + Enzyme N6-(lipoyl)lysine <=> [Dihydrolipoyllysine-residue succinyltransferase] S-succinyldihydrolipoyllysine + Thiamin diphosphate (R03316, EC 1.2.4.2). Catalysed by 2-oxoglutarate dehydrogenase E1 component: sucA.
- [Dihydrolipoyllysine-residue succinyltransferase] S-glutaryldihydrolipoyllysine => Enzyme N6-(dihydrolipoyl)lysine + Glutaryl-CoA. Glutaryl-CoA + Enzyme N6-(dihydrolipoyl)lysine <=> CoA + [Dihydrolipoyllysine-residue succinyltransferase] S-glutaryldihydrolipoyllysine (R02571, EC 2.3.1.61). Catalysed by 2-oxoglutarate dehydrogenase E2 component (dihydrolipoamide succinyltransferase): odhB (ACLI4M_16420).
- [Dihydrolipoyllysine-residue succinyltransferase] S-succinyldihydrolipoyllysine => Succinyl-CoA + Enzyme N6-(dihydrolipoyl)lysine. Succinyl-CoA + Enzyme N6-(dihydrolipoyl)lysine <=> CoA + [Dihydrolipoyllysine-residue succinyltransferase] S-succinyldihydrolipoyllysine (R02570, EC 2.3.1.61). Catalysed by 2-oxoglutarate dehydrogenase E2 component (dihydrolipoamide succinyltransferase): odhB.

This pathway is Lipoic acid metabolism - Erwinia sp. LJJL01.
KEGG pathway erwl00785
Class: Metabolism > Metabolism of cofactors and vitamins

## Modules complete in this genome
- Pyruvate oxidation, pyruvate => acetyl-CoA (M00307)
